Fatty Acid Metabolism in an organism or community that the file does not name
Subsystem of OcolligataOC4 (maureencarey/paradigm), a genome-scale metabolic model of an organism or community that the file does not name. It holds 5 reactions and 1 gene.
The model file names no subsystems; reactions are grouped by the subsystem or pathway that their identifiers have in BiGG, VMH, KEGG or MetaCyc, so a group may be only a fragment of its pathway.

reaction | equation | compartment | EC | gene rule | PMID
Coniferonic acid:CoA ligase (AMP-forming) | ATP + Coniferonic acid (18:4(5Z,9Z,12Z,15Z)) + CoA => AMP + Coniferonyl-coa + H+ + Diphosphate | cytosol | - | M896_050830-t26_1-p1 | -
Fatty acid  CoA ligase  tetradecenoate | ATP + CoA + Tetradecenoate (n-C14:1) => AMP + Diphosphate + Tetradecenoyl-CoA (n-C14:1CoA) | cytosol | 6.2.1.3 | M896_050830-t26_1-p1 | -
Pinolenic acid:CoA ligase (AMP-forming) | ATP + CoA + Pinolenic acid (18:3(5Z,9Z,12Z)) => AMP + Pinolenyl-coa + Diphosphate | cytosol | - | M896_050830-t26_1-p1 | -
Long-Chain-Fatty-Acid Coenzyme A Ligase | ATP + CoA + Dodecanoate (n-C12:0) => AMP + Dodecanoyl-CoA (n-C12:0CoA) + Diphosphate | cytosol | - | - | -
FAO10 | ATP + 9 CoA + 7 FAD + 8 H2O + 8 NAD+ + Octadecenoate (n-C18:1) => 9 Acetyl-CoA + AMP + 7 FADH2 + 8 H+ + 8 NADH + Diphosphate | cytosol | - | - | -